A KEGG organism pathway
Organism: Bacillus thuringiensis MC28 (Prokaryotes > Bacteria > Bacilli > Bacillus) (part 1 of 2)
The steps and any description are KEGG's general ones. This genome's genes are matched to them by orthology.

Reaction sequence 1
(1) Malonyl-[acyl-carrier protein] => Malonyl-[acp] methyl ester. S-Adenosyl-L-methionine + Malonyl-[acyl-carrier protein] <=> S-Adenosyl-L-homocysteine + Malonyl-[acp] methyl ester (R09543, EC 2.1.1.197). Catalysed by malonyl-CoA O-methyltransferase: bioC (MC28_3408).
(2) Malonyl-[acp] methyl ester => 3-Ketoglutaryl-[acp] methyl ester. Malonyl-[acp] methyl ester + Malonyl-[acyl-carrier protein] <=> 3-Ketoglutaryl-[acp] methyl ester + CO2 + Acyl-carrier protein (R10115, EC 2.3.1.179). Catalysed by 3-oxoacyl-[acyl-carrier-protein] synthase II: MC28_0396, MC28_F190.
(3) 3-Ketoglutaryl-[acp] methyl ester => 3-Hydroxyglutaryl-[acp] methyl ester. 3-Ketoglutaryl-[acp] methyl ester + NADPH + H+ <=> 3-Hydroxyglutaryl-[acp] methyl ester + NADP+ (R10116, EC 1.1.1.100). Catalysed by 3-oxoacyl-[acyl-carrier protein] reductase: MC28_2343, MC28_2468, yvaG (MC28_2521), MC28_2704, MC28_2956, MC28_3074, MC28_3901, MC28_4875, MC28_F184.
(4) 3-Hydroxyglutaryl-[acp] methyl ester => Enoylglutaryl-[acp] methyl ester. 3-Hydroxyglutaryl-[acp] methyl ester <=> Enoylglutaryl-[acp] methyl ester + H2O (R10117, EC 4.2.1.59). Catalysed by 3-hydroxyacyl-[acyl-carrier-protein] dehydratase: MC28_2088, fabZ (MC28_4515), MC28_F186.
(5) Enoylglutaryl-[acp] methyl ester => Glutaryl-[acp] methyl ester. Enoylglutaryl-[acp] methyl ester + NADPH + H+ <=> Glutaryl-[acp] methyl ester + NADP+ (R10118, EC 1.3.1.10). Catalysed by enoyl-[acyl-carrier protein] reductase I: fabI (MC28_0442).
(6) Glutaryl-[acp] methyl ester => 3-Ketopimeloyl-[acp] methyl ester. Glutaryl-[acp] methyl ester + Malonyl-[acyl-carrier protein] <=> 3-Ketopimeloyl-[acp] methyl ester + CO2 + Acyl-carrier protein (R10119, EC 2.3.1.179). Catalysed by 3-oxoacyl-[acyl-carrier-protein] synthase II: MC28_0396, MC28_F190.
(7) 3-Ketopimeloyl-[acp] methyl ester => 3-Hydroxypimeloyl-[acp] methyl ester. 3-Ketopimeloyl-[acp] methyl ester + NADPH + H+ <=> 3-Hydroxypimeloyl-[acp] methyl ester + NADP+ (R10120, EC 1.1.1.100). Catalysed by 3-oxoacyl-[acyl-carrier protein] reductase: MC28_2343, MC28_2468, yvaG, MC28_2704, MC28_2956, MC28_3074, MC28_3901, MC28_4875, MC28_F184.
(8) 3-Hydroxypimeloyl-[acp] methyl ester => Enoylpimeloyl-[acp] methyl ester. 3-Hydroxypimeloyl-[acp] methyl ester <=> Enoylpimeloyl-[acp] methyl ester + H2O (R10121, EC 4.2.1.59). Catalysed by 3-hydroxyacyl-[acyl-carrier-protein] dehydratase: MC28_2088, fabZ, MC28_F186.
(9) Enoylpimeloyl-[acp] methyl ester => Pimeloyl-[acyl-carrier protein] methyl ester. Enoylpimeloyl-[acp] methyl ester + NADPH + H+ <=> Pimeloyl-[acyl-carrier protein] methyl ester + NADP+ (R10122, EC 1.3.1.10). Catalysed by enoyl-[acyl-carrier protein] reductase I: fabI.
(10) Pimeloyl-[acyl-carrier protein] methyl ester => Pimeloyl-[acyl-carrier protein]. Pimeloyl-[acyl-carrier protein] methyl ester + H2O <=> Pimeloyl-[acyl-carrier protein] + Methanol (R09725, EC 3.1.1.85). Catalysed by pimeloyl-[acyl-carrier protein] methyl ester esterase: MC28_3409.

Reaction sequence 2
(1) GTP => 2,5-Diamino-6-(5-phospho-D-ribosylamino)pyrimidin-4(3H)-one. GTP + 4 H2O <=> Formate + 2,5-Diamino-6-(5-phospho-D-ribosylamino)pyrimidin-4(3H)-one + 2 Orthophosphate (R00425, EC 3.5.4.25). Catalysed by GTP cyclohydrolase II: MC28_2527; 3,4-dihydroxy 2-butanone 4-phosphate synthase / GTP cyclohydrolase II: ribBA (MC28_3404).
(2) 2,5-Diamino-6-(5-phospho-D-ribosylamino)pyrimidin-4(3H)-one => 5-Amino-6-(5'-phosphoribosylamino)uracil. 2,5-Diamino-6-(5-phospho-D-ribosylamino)pyrimidin-4(3H)-one + H2O <=> 5-Amino-6-(5'-phosphoribosylamino)uracil + Ammonia (R03459, EC 3.5.4.26). Catalysed by diaminohydroxyphosphoribosylaminopyrimidine deaminase / 5-amino-6-(5-phosphoribosylamino)uracil reductase: MC28_2526, MC28_3402.
(3) 5-Amino-6-(5'-phosphoribosylamino)uracil => 5-Amino-6-(5'-phospho-D-ribitylamino)uracil. 5-Amino-6-(5'-phospho-D-ribitylamino)uracil + NADP+ <=> 5-Amino-6-(5'-phosphoribosylamino)uracil + NADPH + H+ (R03458, EC 1.1.1.193). Catalysed by diaminohydroxyphosphoribosylaminopyrimidine deaminase / 5-amino-6-(5-phosphoribosylamino)uracil reductase: MC28_2526, MC28_3402.
(4) 5-Amino-6-(5'-phospho-D-ribitylamino)uracil => 5-Amino-6-(1-D-ribitylamino)uracil. 5-Amino-6-(5'-phospho-D-ribitylamino)uracil + H2O <=> 5-Amino-6-(1-D-ribitylamino)uracil + Orthophosphate (R07280, EC 3.1.3.104). Catalysed by 5-amino-6-(5-phospho-D-ribitylamino)uracil phosphatase: MC28_0388.
(5) New starting compound: D-Ribulose 5-phosphate => L-3,4-Dihydroxybutan-2-one 4-phosphate. D-Ribulose 5-phosphate <=> L-3,4-Dihydroxybutan-2-one 4-phosphate + Formate (R07281, EC 4.1.99.12). Catalysed by 3,4-dihydroxy 2-butanone 4-phosphate synthase / GTP cyclohydrolase II: ribBA.
(6) 5-Amino-6-(1-D-ribitylamino)uracil + L-3,4-Dihydroxybutan-2-one 4-phosphate => 6,7-Dimethyl-8-(D-ribityl)lumazine. 5-Amino-6-(1-D-ribitylamino)uracil + L-3,4-Dihydroxybutan-2-one 4-phosphate <=> 6,7-Dimethyl-8-(D-ribityl)lumazine + 2 H2O + Orthophosphate (R04457, EC 2.5.1.78). Catalysed by 6,7-dimethyl-8-ribityllumazine synthase: ribH (MC28_3405).
(7) 6,7-Dimethyl-8-(D-ribityl)lumazine => Riboflavin. 2 6,7-Dimethyl-8-(D-ribityl)lumazine <=> Riboflavin + 5-Amino-6-(1-D-ribitylamino)uracil (R00066, EC 2.5.1.9). Catalysed by riboflavin synthase: MC28_3403.
(8) Riboflavin => FMN. ATP + Riboflavin <=> ADP + FMN (R00549, EC 2.7.1.26). Catalysed by riboflavin kinase / FMN adenylyltransferase: MC28_3033.
(9) FMN => FAD. ATP + FMN <=> Diphosphate + FAD (R00161, EC 2.7.7.2). Catalysed by riboflavin kinase / FMN adenylyltransferase: MC28_3033.

Reaction sequence 3
(1) L-Glutamyl-tRNA(Glu) => (S)-4-Amino-5-oxopentanoate. L-Glutamyl-tRNA(Glu) + NADPH + H+ <=> (S)-4-Amino-5-oxopentanoate + tRNA(Glu) + NADP+ (R04109, EC 1.2.1.70). Catalysed by glutamyl-tRNA reductase: hemA (MC28_3758).
(2) (S)-4-Amino-5-oxopentanoate => 5-Aminolevulinate. 5-Aminolevulinate <=> (S)-4-Amino-5-oxopentanoate (R02272, EC 5.4.3.8). Catalysed by glutamate-1-semialdehyde 2,1-aminomutase: hemL2 (MC28_3753), hemL1 (MC28_5255).
(3) 5-Aminolevulinate => Porphobilinogen. 2 5-Aminolevulinate <=> Porphobilinogen + 2 H2O (R00036, EC 4.2.1.24). Catalysed by porphobilinogen synthase: MC28_3754.
(4) Porphobilinogen => Hydroxymethylbilane. 4 Porphobilinogen + H2O <=> Hydroxymethylbilane + 4 Ammonia (R00084, EC 2.5.1.61). Catalysed by hydroxymethylbilane synthase: hemC (MC28_3756).
(5) Hydroxymethylbilane => Uroporphyrinogen III. Hydroxymethylbilane <=> Uroporphyrinogen III + H2O (R03165, EC 4.2.1.75). Catalysed by uroporphyrinogen-III synthase: MC28_3755; uroporphyrinogen III methyltransferase / synthase: MC28_1354.
(6) Uroporphyrinogen III => Coproporphyrinogen III. Uroporphyrinogen III <=> Coproporphyrinogen III + 4 CO2 (R03197, EC 4.1.1.37). Catalysed by uroporphyrinogen decarboxylase: hemE (MC28_0302).
(7) Coproporphyrinogen III => Coproporphyrin III. Coproporphyrinogen III + 3 Oxygen <=> Coproporphyrin III + 3 Hydrogen peroxide (R04178, EC 1.3.3.15). Catalysed by protoporphyrinogen/coproporphyrinogen III oxidase: MC28_0304, MC28_1635.
(8) Coproporphyrin III => Fe-coproporphyrin III. Fe-coproporphyrin III + 2 H+ <=> Coproporphyrin III + Fe2+ (R11329, EC 4.99.1.9). Catalysed by protoporphyrin/coproporphyrin ferrochelatase: hemH1 (MC28_0303), hemH2 (MC28_0373).
(9) Fe-coproporphyrin III => Heme. Fe-coproporphyrin III + 2 Hydrogen peroxide <=> Heme + 2 CO2 + 4 H2O (R11522, EC 1.3.98.5). Catalysed by hydrogen peroxide-dependent heme synthase: MC28_4621.

Reaction sequence 4 (genes listed for only part of it)
(1) GTP => Formamidopyrimidine nucleoside triphosphate. GTP + H2O <=> Formamidopyrimidine nucleoside triphosphate (R00428, EC 3.5.4.16). Catalysed by GTP cyclohydrolase IA: folE (MC28_0745).
(2) Formamidopyrimidine nucleoside triphosphate => 2,5-Diaminopyrimidine nucleoside triphosphate. Formamidopyrimidine nucleoside triphosphate + H2O <=> 2,5-Diaminopyrimidine nucleoside triphosphate + Formate (R05046, EC 3.5.4.16). Catalysed by GTP cyclohydrolase IA: folE.
(3) 2,5-Diaminopyrimidine nucleoside triphosphate <=> 2,5-Diamino-6-(5'-triphosphoryl-3',4'-trihydroxy-2'-oxopentyl)-amino-4-oxopyrimidine (R05048, EC 3.5.4.16). Catalysed by GTP cyclohydrolase IA: folE.
(4) 2,5-Diamino-6-(5'-triphosphoryl-3',4'-trihydroxy-2'-oxopentyl)-amino-4-oxopyrimidine => 7,8-Dihydroneopterin 3'-triphosphate. 7,8-Dihydroneopterin 3'-triphosphate + H2O <=> 2,5-Diamino-6-(5'-triphosphoryl-3',4'-trihydroxy-2'-oxopentyl)-amino-4-oxopyrimidine (R04639, EC 3.5.4.16). Catalysed by GTP cyclohydrolase IA: folE.
(5) 7,8-Dihydroneopterin 3'-triphosphate => Dihydroneopterin phosphate. 7,8-Dihydroneopterin 3'-triphosphate + H2O <=> Dihydroneopterin phosphate + Diphosphate (R04638, EC 3.6.1.67). Catalysed by dihydroneopterin triphosphate diphosphatase: MC28_1920.
(6) Dihydroneopterin phosphate => 7,8-Dihydroneopterin. Reaction R04621. No gene is listed for this step.
Alternative to steps 5-6: 7,8-Dihydroneopterin 3'-triphosphate => 7,8-Dihydroneopterin. 7,8-Dihydroneopterin 3'-triphosphate + 3 H2O <=> 7,8-Dihydroneopterin + 3 Orthophosphate (R04620, EC 3.1.3.1). Catalysed by alkaline phosphatase: MC28_2189, MC28_3638.
(7) 7,8-Dihydroneopterin => 6-(Hydroxymethyl)-7,8-dihydropterin. 7,8-Dihydroneopterin <=> Glycolaldehyde + 6-(Hydroxymethyl)-7,8-dihydropterin (R03504, EC 4.1.2.25). Catalysed by 7,8-dihydroneopterin aldolase/epimerase/oxygenase: MC28_4787.
(8) 6-(Hydroxymethyl)-7,8-dihydropterin => 6-Hydroxymethyl-7,8-dihydropterin diphosphate. ATP + 6-(Hydroxymethyl)-7,8-dihydropterin <=> AMP + 6-Hydroxymethyl-7,8-dihydropterin diphosphate (R03503, EC 2.7.6.3). Catalysed by 2-amino-4-hydroxy-6-hydroxymethyldihydropteridine diphosphokinase: MC28_4788.
(9) From the product of step 7: 6-(Hydroxymethyl)-7,8-dihydropterin => Dihydropteroate. 6-(Hydroxymethyl)-7,8-dihydropterin + 4-Aminobenzoate <=> Dihydropteroate + H2O (R03066, EC 2.5.1.15). Catalysed by dihydropteroate synthase: MC28_4786.
(10) From the product of step 8: 6-Hydroxymethyl-7,8-dihydropterin diphosphate => Dihydropteroate. 6-Hydroxymethyl-7,8-dihydropterin diphosphate + 4-Aminobenzoate <=> Diphosphate + Dihydropteroate (R03067, EC 2.5.1.15). Catalysed by dihydropteroate synthase: MC28_4786.
(11) Dihydropteroate => Dihydrofolate. ATP + Dihydropteroate + L-Glutamate <=> ADP + Orthophosphate + Dihydrofolate (R02237, EC 6.3.2.12, 6.3.2.17). Catalysed by dihydrofolate synthase / folylpolyglutamate synthase: MC28_3749.
(12) Dihydrofolate <=> Tetrahydrofolate. Tetrahydrofolate + NAD+ <=> Dihydrofolate + NADH + H+ (R00936, EC 1.5.1.3). Catalysed by dihydrofolate reductase: MC28_1412. Alternatively: Tetrahydrofolate + NADP+ <=> Dihydrofolate + NADPH + H+ (R00939, EC 1.5.1.3). Catalysed by dihydrofolate reductase: MC28_1412.

Reaction sequence 5
(1) L-Glutamyl-tRNA(Glu) => (S)-4-Amino-5-oxopentanoate. Reaction R04109 (hemA), as in step 1 of reaction sequence 3.
(2) (S)-4-Amino-5-oxopentanoate => 5-Aminolevulinate. Reaction R02272 (hemL2, hemL1), as in step 2 of reaction sequence 3.
(3) 5-Aminolevulinate => Porphobilinogen. Reaction R00036 (MC28_3754), as in step 3 of reaction sequence 3.
(4) Porphobilinogen => Hydroxymethylbilane. Reaction R00084 (hemC), as in step 4 of reaction sequence 3.
(5) Hydroxymethylbilane => Uroporphyrinogen III. Reaction R03165 (MC28_3755, MC28_1354), as in step 5 of reaction sequence 3.
(6) Uroporphyrinogen III => Precorrin 2. 2 S-Adenosyl-L-methionine + Uroporphyrinogen III <=> 2 S-Adenosyl-L-homocysteine + Precorrin 2 (R03194, EC 2.1.1.107). Catalysed by uroporphyrin-III C-methyltransferase: MC28_0663; uroporphyrinogen III methyltransferase / synthase: MC28_1354.
(7) Precorrin 2 => Sirohydrochlorin. Precorrin 2 + NAD+ <=> Sirohydrochlorin + NADH + H+ (R03947, EC 1.3.1.76). Catalysed by precorrin-2 dehydrogenase: MC28_0665, MC28_1352.
(8) Sirohydrochlorin => Siroheme. Siroheme + 2 H+ <=> Fe2+ + Sirohydrochlorin (R02864, EC 4.99.1.4). Catalysed by sirohydrochlorin ferrochelatase: MC28_0664.

Reaction sequence 6
(1) UMP <=> UDP. ATP + UMP <=> ADP + UDP (R00158, EC 2.7.4.22). Catalysed by uridylate kinase: MC28_0988, pyrH (MC28_3048).
(2) UDP <=> UTP. ATP + UDP <=> ADP + UTP (R00156, EC 2.7.4.6). Catalysed by nucleoside-diphosphate kinase: ndk (MC28_0749).
(3) UTP => CTP. ATP + UTP + Ammonia <=> ADP + Orthophosphate + CTP (R00571, EC 6.3.4.2). Catalysed by CTP synthase: pyrG (MC28_4574). Alternatively: ATP + UTP + L-Glutamine + H2O <=> ADP + Orthophosphate + CTP + L-Glutamate (R00573, EC 6.3.4.2). Catalysed by CTP synthase: pyrG.
(4) CTP <=> CDP. ATP + CDP <=> ADP + CTP (R00570, EC 2.7.4.6). Catalysed by nucleoside-diphosphate kinase: ndk.

Reaction sequence 7
(1) L-Aspartate => Iminoaspartate. L-Aspartate + Oxygen <=> Iminoaspartate + Hydrogen peroxide (R00481, EC 1.4.3.16). Catalysed by L-aspartate oxidase: MC28_3721.
(2) Iminoaspartate => Quinolinate. Quinolinate + 2 H2O + Orthophosphate <=> Iminoaspartate + Glycerone phosphate (R04292, EC 2.5.1.72). Catalysed by quinolinate synthase: nadA (MC28_3719).
(3) Quinolinate => Nicotinate D-ribonucleotide. Nicotinate D-ribonucleotide + Diphosphate + CO2 <=> Quinolinate + 5-Phospho-alpha-D-ribose 1-diphosphate (R03348, EC 2.4.2.19). Catalysed by nicotinate-nucleotide pyrophosphorylase (carboxylating): MC28_3720.
(4) Nicotinate D-ribonucleotide => Deamino-NAD+. ATP + Nicotinate D-ribonucleotide <=> Diphosphate + Deamino-NAD+ (R03005, EC 2.7.7.18). Catalysed by nicotinate-nucleotide adenylyltransferase: nadD (MC28_3624).
(5) Deamino-NAD+ => NAD+. ATP + Deamino-NAD+ + Ammonia <=> AMP + Diphosphate + NAD+ (R00189, EC 6.3.1.5). Catalysed by NAD+ synthase: nadE (MC28_1201).

Reaction sequence 8
(1) L-Valine <=> 3-Methyl-2-oxobutanoic acid. L-Valine + 2-Oxoglutarate <=> 3-Methyl-2-oxobutanoic acid + L-Glutamate (R01214, EC 2.6.1.42). Catalysed by branched-chain amino acid aminotransferase: MC28_0633, MC28_1031.
(2) 3-Methyl-2-oxobutanoic acid => 2-Dehydropantoate. 5,10-Methylenetetrahydrofolate + 3-Methyl-2-oxobutanoic acid + H2O <=> Tetrahydrofolate + 2-Dehydropantoate (R01226, EC 2.1.2.11). Catalysed by 3-methyl-2-oxobutanoate hydroxymethyltransferase: panB (MC28_0773).
(3) 2-Dehydropantoate => (R)-Pantoate. (R)-Pantoate + NADP+ <=> 2-Dehydropantoate + NADPH + H+ (R02472, EC 1.1.1.169). Catalysed by 2-dehydropantoate 2-reductase: MC28_1057, MC28_3142.
(4) New starting compound: L-Aspartate => beta-Alanine. L-Aspartate <=> beta-Alanine + CO2 (R00489, EC 4.1.1.11). Catalysed by aspartate 1-decarboxylase: panD (MC28_0775).
(5) (R)-Pantoate + beta-Alanine => Pantothenate. ATP + (R)-Pantoate + beta-Alanine <=> AMP + Diphosphate + Pantothenate (R02473, EC 6.3.2.1). Catalysed by pantoate--beta-alanine ligase: panC (MC28_0774).

Reaction sequence 9
(1) Pantothenate => D-4'-Phosphopantothenate. ATP + Pantothenate <=> ADP + D-4'-Phosphopantothenate (R03018, EC 2.7.1.33). Catalysed by type III pantothenate kinase: coaX (MC28_4780); type II pantothenate kinase: coaW (MC28_2089).
(2) D-4'-Phosphopantothenate => (R)-4'-Phosphopantothenoyl-L-cysteine. CTP + D-4'-Phosphopantothenate + L-Cysteine <=> CMP + Diphosphate + (R)-4'-Phosphopantothenoyl-L-cysteine (R04231, EC 6.3.2.5). Catalysed by phosphopantothenoylcysteine decarboxylase / phosphopantothenate---cysteine ligase: MC28_3092.
(3) (R)-4'-Phosphopantothenoyl-L-cysteine => Pantetheine 4'-phosphate. (R)-4'-Phosphopantothenoyl-L-cysteine <=> Pantetheine 4'-phosphate + CO2 (R03269, EC 4.1.1.36). Catalysed by phosphopantothenoylcysteine decarboxylase / phosphopantothenate---cysteine ligase: MC28_3092.
(4) Pantetheine 4'-phosphate => Dephospho-CoA. ATP + Pantetheine 4'-phosphate <=> Diphosphate + Dephospho-CoA (R03035, EC 2.7.7.3). Catalysed by pantetheine-phosphate adenylyltransferase: coaD (MC28_3214).
(5) Dephospho-CoA => CoA. ATP + Dephospho-CoA <=> ADP + CoA (R00130, EC 2.7.1.24). Catalysed by dephospho-CoA kinase: coaE (MC28_3862).

Reaction sequence 10
(1) Pimeloyl-[acyl-carrier protein] => 8-Amino-7-oxononanoate. Pimeloyl-[acyl-carrier protein] + L-Alanine <=> 8-Amino-7-oxononanoate + Acyl-carrier protein + CO2 (R10124, EC 2.3.1.47). Catalysed by 8-amino-7-oxononanoate synthase: bioF (MC28_3410).
(2) New starting compound: Pimeloyl-CoA => 8-Amino-7-oxononanoate. Pimeloyl-CoA + L-Alanine <=> 8-Amino-7-oxononanoate + CoA + CO2 (R03210, EC 2.3.1.47). Catalysed by 8-amino-7-oxononanoate synthase: bioF.
(3) 8-Amino-7-oxononanoate => 7,8-Diaminononanoate. S-Adenosyl-L-methionine + 8-Amino-7-oxononanoate <=> S-Adenosyl-4-methylthio-2-oxobutanoate + 7,8-Diaminononanoate (R03231, EC 2.6.1.62). Catalysed by adenosylmethionine---8-amino-7-oxononanoate aminotransferase: MC28_3412.
(4) 7,8-Diaminononanoate => Dethiobiotin. ATP + 7,8-Diaminononanoate + CO2 <=> ADP + Orthophosphate + Dethiobiotin (R03182, EC 6.3.3.3). Catalysed by dethiobiotin synthetase: bioD (MC28_3411).
(5) Dethiobiotin => Biotin. Dethiobiotin + Sulfur donor + 2 S-Adenosyl-L-methionine + 2 e- + 2 H+ <=> Biotin + 2 L-Methionine + 2 5'-Deoxyadenosine (R01078, EC 2.8.1.6). Catalysed by biotin synthase: bioB (MC28_3407).

Reaction sequence 11
(1) GTP => (8S)-3',8-Cyclo-7,8-dihydroguanosine 5'-triphosphate. GTP + S-Adenosyl-L-methionine + Reduced acceptor <=> (8S)-3',8-Cyclo-7,8-dihydroguanosine 5'-triphosphate + 5'-Deoxyadenosine + L-Methionine + Acceptor (R09394, EC 4.1.99.22). Catalysed by GTP 3',8-cyclase: moaA (MC28_1345), moaA (MC28_2718), moaA (MC28_4004).
(2) (8S)-3',8-Cyclo-7,8-dihydroguanosine 5'-triphosphate => Precursor Z. (8S)-3',8-Cyclo-7,8-dihydroguanosine 5'-triphosphate + H2O <=> Precursor Z + Diphosphate (R11372, EC 4.6.1.17). Catalysed by cyclic pyranopterin monophosphate synthase: moaC (MC28_4002).
(3) Precursor Z => Molybdopterin. Precursor Z + 2 Thiocarboxy-[sulfur-carrier protein] <=> Molybdopterin + 2 Sulfur-carrier protein (R09395, EC 2.8.1.12). Catalysed by molybdopterin synthase catalytic subunit: MC28_1348, MC28_2714, MC28_3999.
(4) Molybdopterin => Adenylated molybdopterin. ATP + Molybdopterin <=> Diphosphate + Adenylated molybdopterin (R09726, EC 2.7.7.75). Catalysed by molybdopterin adenylyltransferase: moaB (MC28_4050).
(5) Adenylated molybdopterin => Molybdoenzyme molybdenum cofactor. Adenylated molybdopterin + Molybdate <=> Molybdoenzyme molybdenum cofactor + AMP + H2O (R09735, EC 2.10.1.1). Catalysed by molybdopterin molybdotransferase: MC28_1347, MC28_2715, MC28_4001.

Reaction sequence 12
(1) IMP => N6-(1,2-Dicarboxyethyl)-AMP. GTP + IMP + L-Aspartate <=> GDP + Orthophosphate + N6-(1,2-Dicarboxyethyl)-AMP (R01135, EC 6.3.4.4). Catalysed by adenylosuccinate synthase: purA (MC28_4699).
(2) N6-(1,2-Dicarboxyethyl)-AMP => AMP. N6-(1,2-Dicarboxyethyl)-AMP <=> Fumarate + AMP (R01083, EC 4.3.2.2). Catalysed by adenylosuccinate lyase: purB (MC28_5004).
(3) AMP => ADP. ATP + AMP <=> 2 ADP (R00127, EC 2.7.4.3). Catalysed by adenylate kinase: adk (MC28_4843).
(4) ADP => ATP. ATP + NDP <=> ADP + Nucleoside triphosphate (R00331, EC 2.7.4.6). Catalysed by nucleoside-diphosphate kinase: ndk.

Reaction sequence 13
(1) Tetrahydrofolate => 5,10-Methylenetetrahydrofolate. 5,10-Methylenetetrahydrofolate + Glycine + H2O <=> Tetrahydrofolate + L-Serine (R00945, EC 2.1.2.1). Catalysed by glycine hydroxymethyltransferase: glyA (MC28_4553).
(2) 5,10-Methylenetetrahydrofolate <=> 5,10-Methenyltetrahydrofolate. 5,10-Methylenetetrahydrofolate + NADP+ <=> 5,10-Methenyltetrahydrofolate + NADPH (R01220, EC 1.5.1.5). Catalysed by methylenetetrahydrofolate dehydrogenase (NADP+) / methenyltetrahydrofolate cyclohydrolase: folD (MC28_3473).
(3) 5,10-Methenyltetrahydrofolate <=> 10-Formyltetrahydrofolate. 5,10-Methenyltetrahydrofolate + H2O <=> 10-Formyltetrahydrofolate + H+ (R01655, EC 3.5.4.9). Catalysed by methylenetetrahydrofolate dehydrogenase (NADP+) / methenyltetrahydrofolate cyclohydrolase: folD.
(4) 10-Formyltetrahydrofolate => Tetrahydrofolate. Tetrahydrofolate + Formate + ATP <=> ADP + Orthophosphate + 10-Formyltetrahydrofolate (R00943, EC 6.3.4.3). Catalysed by formate--tetrahydrofolate ligase: fhs (MC28_1323).

The pathway described above: Biosynthesis of cofactors - Bacillus thuringiensis MC28
KEGG pathway btm01240
Class: Pathway map
